# De Novo Triacylglycerol Biosynthesis TG(i-24:0/i-13:0/i-15:0) (SMP0043022, PW043926)

Organism: Homo sapiens
Category: Metabolite Pathway / Metabolic

## Summary
A triglyceride (TG, triacylglycerol, TAG, or triacylglyceride) is an ester derived from glycerol and three fatty acids. Triglycerides are the main constituents of body fat in humans and other animals, as well as vegetable fat. They are also present in the blood to enable the bidirectional transference of adipose fat and blood glucose from the liver, and are a major component of human skin oils. (Wikipedia) De novo biosynthesis of triglycerides is also known as the phosphatidic acid pathway, and it is mainly associated with the liver and adipose tissue. All membrane-localized enzymes are coloured dark green in the image. First, dihydroxyacetone phosphate (or glycerone phosphate) from glycolysis is used by the cytosolic enzyme glycerol-3-phosphate dehydrogenase [NAD(+)] to synthesize sn-glycerol 3-phosphate. Second, the mitochondrial outer membrane enzyme glycerol-3-phosphate acyltransferase esterifies an acyl-group to the sn-1 position of sn-glycerol 3-phosphate to form 1-acyl-sn-glycerol 3-phosphate (lysophosphatidic acid or LPA). The next three steps are localized to the endoplasmic reticulum membrane. The enzyme 1-acyl-sn-glycerol-3-phosphate acyltransferase converts LPA into phosphatidic acid (1,2-diacyl-sn-glycerol 3-phosphate) by esterifying an acyl-group to the sn-2 position of the glycerol backbone. Next, magnesium-dependent phosphatidate phosphatase catalyzes the conversion of phosphatidic acid into diacylglycerol. Last, the enzyme diacylglycerol O-acyltransferase synthesizes triacylglycerol from diacylglycerol and a fatty acyl-CoA.

## Reactions and transport
1. NADH + Dihydroxyacetone phosphate + Hydrogen Ion => NAD + Glycerol 3-phosphate; catalysed by Glycerol-3-phosphate dehydrogenase [NAD(+)], cytoplasmic (GPD1)
2. Isotetracosanoyl-CoA + Glycerol 3-phosphate => Coenzyme A + LPA(i-24:0/0:0); catalysed by Glycerol-3-phosphate acyltransferase 1, mitochondrial (GPAM)
3. LPA(i-24:0/0:0) + Isotridecanoyl-CoA => Coenzyme A + PA(i-24:0/i-13:0); catalysed by 1-acyl-sn-glycerol-3-phosphate acyltransferase alpha (AGPAT1)
4. Water + PA(i-24:0/i-13:0) => Phosphate + DG(i-24:0/i-13:0/0:0); catalysed by Phosphatidate phosphatase LPIN1 (LPIN1)
5. Isopentadecanoyl-CoA + DG(i-24:0/i-13:0/0:0) => Coenzyme A + TG(i-24:0/i-13:0/i-15:0); catalysed by Diacylglycerol O-acyltransferase 1 (DGAT1)

## Linked pathways
Glycolysis via Dihydroxyacetone phosphate

## Proteins
Glycerol-3-phosphate acyltransferase 1, mitochondrial (GPAM, Q9HCL2); Glycerol-3-phosphate dehydrogenase [NAD(+)], cytoplasmic (GPD1, P21695); 1-acyl-sn-glycerol-3-phosphate acyltransferase alpha (AGPAT1, Q99943); Diacylglycerol O-acyltransferase 1 (DGAT1, O75907); Phosphatidate phosphatase LPIN1 (LPIN1, Q14693)

## Metabolites
Coenzyme A; DG(i-24:0/i-13:0/0:0); Dihydroxyacetone phosphate; Glycerol 3-phosphate; Hydrogen Ion; Isopentadecanoyl-CoA; Isotetracosanoyl-CoA; Isotridecanoyl-CoA; LPA(i-24:0/0:0); NAD; NADH; PA(i-24:0/i-13:0); Phosphate; TG(i-24:0/i-13:0/i-15:0); Water

## References
PMID 18238778, PMID 21873652, PMID 16214399, PMID 8944226, PMID 24549054, PMID 7772607, PMID 14702039, PMID 17974005